AGORA2 Streptococcus pneumoniae 2070109: Hyaluronan metabolism
Organism: Streptococcus pneumoniae 2070109
3 reactions.

- H2O + hyaluronan → D-glucuronate + hyaluronan degradation product 1 in the extracellular space. beta-glucuronidase, hyaluronan degradation (EC 3.2.1.31), no gene assigned.
- H2O + hyaluronan degradation product 1 → N-acetyl-D-glucosamine + hyaluronan biosynthesis, precursor 1 in the extracellular space. beta-N-acetylhexosaminidase, hyaluronan degradation (EC 3.2.1.52), no gene assigned.
- 2 H2O + hyaluronan biosynthesis, precursor 1 → N-acetyl-D-glucosamine + D-glucuronate in the extracellular space. beta-glucuronidase, hyaluronan degradation (EC 3.2.1.31), no gene assigned.